Pathway: Valine, leucine and isoleucine biosynthesis - Staphylococcus aureus subsp. aureus ST228/16125 (MRSA)
KEGG pathway sauw00290
Organism: Staphylococcus aureus subsp. aureus ST228/16125 (MRSA) (Prokaryotes > Bacteria > Bacilli > Staphylococcus)
Genes are placed on KEGG's reference pathway by orthology. The organism may not use every step.
Class: Metabolism > Amino acid metabolism

## Leucine biosynthesis, 2-oxoisovalerate => 2-oxoisocaproate (module M00432, complete in this genome)
1. 3-Methyl-2-oxobutanoic acid + Acetyl-CoA => alpha-Isopropylmalate. alpha-Isopropylmalate + CoA <=> Acetyl-CoA + 3-Methyl-2-oxobutanoic acid + H2O (R01213, EC 2.3.3.13). Catalysed by 2-isopropylmalate synthase: SAI5S5_1006820, leuA (SAI5S5_1015060).
2. alpha-Isopropylmalate <=> (2R,3S)-3-Isopropylmalate. alpha-Isopropylmalate <=> 2-Isopropylmaleate + H2O (R03968, EC 4.2.1.33). Catalysed by 3-isopropylmalate/(R)-2-methylmalate dehydratase large subunit: leuC (SAI5S5_1015080); 3-isopropylmalate/(R)-2-methylmalate dehydratase small subunit: leuD (SAI5S5_1015090). Then: (2R,3S)-3-Isopropylmalate <=> 2-Isopropylmaleate + H2O (R04001, EC 4.2.1.33). Catalysed by 3-isopropylmalate/(R)-2-methylmalate dehydratase large subunit: leuC; 3-isopropylmalate/(R)-2-methylmalate dehydratase small subunit: leuD.
3. (2R,3S)-3-Isopropylmalate => 4-Methyl-2-oxopentanoate. (2R,3S)-3-Isopropylmalate + NAD+ <=> (2S)-2-Isopropyl-3-oxosuccinate + NADH + H+ (R04426, EC 1.1.1.85). Catalysed by 3-isopropylmalate dehydrogenase: leuB (SAI5S5_1015070). Then: 4-Methyl-2-oxopentanoate + CO2 <=> (2S)-2-Isopropyl-3-oxosuccinate (R01652). Non-enzymatic.

## Valine/isoleucine biosynthesis, pyruvate => valine / 2-oxobutanoate => isoleucine (module M00019, partly present)
1. Pyruvate => (S)-2-Acetolactate. (S)-2-Acetolactate + CO2 <=> 2 Pyruvate (R00226, EC 2.2.1.6). Catalysed by acetolactate synthase I/II/III large subunit: ilvB (SAI5S5_1015040), alsS (SAI5S5_1016370).
2. (S)-2-Acetolactate <=> 3-Hydroxy-3-methyl-2-oxobutanoic acid (R05071, EC 1.1.1.86). Catalysed by ketol-acid reductoisomerase: ilvC (SAI5S5_1015050).
3. 3-Hydroxy-3-methyl-2-oxobutanoic acid <=> (R)-2,3-Dihydroxy-3-methylbutanoate. (R)-2,3-Dihydroxy-3-methylbutanoate + NADP+ <=> 3-Hydroxy-3-methyl-2-oxobutanoic acid + NADPH + H+ (R04440, EC 1.1.1.86). Catalysed by ketol-acid reductoisomerase: ilvC.
- Alternative to steps 2-3: (S)-2-Acetolactate => (R)-2,3-Dihydroxy-3-methylbutanoate. (R)-2,3-Dihydroxy-3-methylbutanoate + NADP+ <=> (S)-2-Acetolactate + NADPH + H+ (R04439, EC 1.1.1.86). Catalysed by ketol-acid reductoisomerase: ilvC.
4. (R)-2,3-Dihydroxy-3-methylbutanoate => 3-Methyl-2-oxobutanoic acid. (R)-2,3-Dihydroxy-3-methylbutanoate <=> 3-Methyl-2-oxobutanoic acid + H2O (R04441, EC 4.2.1.9). Catalysed by dihydroxy-acid dehydratase: ilvD (SAI5S5_1015030).
5. 3-Methyl-2-oxobutanoic acid => L-Valine. L-Valine + 2-Oxoglutarate <=> 3-Methyl-2-oxobutanoic acid + L-Glutamate (R01214, EC 2.6.1.42). Catalysed by branched-chain amino acid aminotransferase: ilvE (SAI5S5_1004220).
6. New starting compound: 2-Oxobutanoate => (S)-2-Aceto-2-hydroxybutanoate. Pyruvate + 2-Oxobutanoate <=> (S)-2-Aceto-2-hydroxybutanoate + CO2 (R08648, EC 2.2.1.6). Catalysed by acetolactate synthase I/II/III large subunit: ilvB, alsS.
7. (S)-2-Aceto-2-hydroxybutanoate <=> (R)-3-Hydroxy-3-methyl-2-oxopentanoate (R05069, EC 1.1.1.86). Catalysed by ketol-acid reductoisomerase: ilvC.
8. (R)-3-Hydroxy-3-methyl-2-oxopentanoate <=> (R)-2,3-Dihydroxy-3-methylpentanoate. (R)-2,3-Dihydroxy-3-methylpentanoate + NADP+ <=> (R)-3-Hydroxy-3-methyl-2-oxopentanoate + NADPH + H+ (R05068, EC 1.1.1.86). Catalysed by ketol-acid reductoisomerase: ilvC.
9. (R)-2,3-Dihydroxy-3-methylpentanoate => (S)-3-Methyl-2-oxopentanoic acid. (R)-2,3-Dihydroxy-3-methylpentanoate <=> (S)-3-Methyl-2-oxopentanoic acid + H2O (R05070, EC 4.2.1.9). Catalysed by dihydroxy-acid dehydratase: ilvD.
10. (S)-3-Methyl-2-oxopentanoic acid => L-Isoleucine. L-Isoleucine + 2-Oxoglutarate <=> (S)-3-Methyl-2-oxopentanoic acid + L-Glutamate (R02199, EC 2.6.1.42). Catalysed by branched-chain amino acid aminotransferase: ilvE.

## Isoleucine biosynthesis, pyruvate => 2-oxobutanoate (module M00535, partly present)
1. Pyruvate => (R)-2-Methylmalate. Reaction R07399. No gene is listed for this step.
2. (R)-2-Methylmalate => 2-Methylmaleate. (R)-2-Methylmalate <=> 2-Methylmaleate + H2O (R03896, EC 4.2.1.35). Catalysed by 3-isopropylmalate/(R)-2-methylmalate dehydratase large subunit: leuC; 3-isopropylmalate/(R)-2-methylmalate dehydratase small subunit: leuD.
3. 2-Methylmaleate => D-erythro-3-Methylmalate. 2-Methylmaleate + H2O <=> D-erythro-3-Methylmalate (R03898, EC 4.2.1.35). Catalysed by 3-isopropylmalate/(R)-2-methylmalate dehydratase large subunit: leuC; 3-isopropylmalate/(R)-2-methylmalate dehydratase small subunit: leuD.
4. D-erythro-3-Methylmalate => 2-Oxobutanoate. 2-Oxobutanoate + CO2 + NADH + H+ <=> D-erythro-3-Methylmalate + NAD+ (R00994, EC 1.1.1.85). Catalysed by 3-isopropylmalate dehydrogenase: leuB.

## Further reactions
- L-Threonine => 2-Oxobutanoate. L-Threonine <=> 2-Oxobutanoate + Ammonia (R00996, EC 4.3.1.19). Catalysed by threonine dehydratase: tdcB (SAI5S5_1010350), ilvA (SAI5S5_1015100).
- L-Leucine <=> 4-Methyl-2-oxopentanoate. L-Leucine + 2-Oxoglutarate <=> 4-Methyl-2-oxopentanoate + L-Glutamate (R01090, EC 2.6.1.42). Catalysed by branched-chain amino acid aminotransferase: ilvE.

## Modules complete in this genome
- Leucine biosynthesis, 2-oxoisovalerate => 2-oxoisocaproate (M00432)
